One subsystem of SRR9206146.asm1 (Gibbons-Lab/2021_microbiome_course_data), a genome-scale metabolic model of an organism or community that the file does not name: 9 reactions and 15 genes.
The model file names no subsystems; reactions are grouped by the subsystem or pathway that their identifiers have in BiGG, VMH, KEGG or MetaCyc, so a group may be only a fragment of its pathway.

1. Alanine racemase, EC 5.1.1.1
   L-Alanine <=> D-Alanine  (cytosol)
   Genes: k141_315_25 or k141_360_12

2. L-alanine transaminase, EC 2.6.1.2
   2-Oxoglutarate + L-Alanine <=> L-Glutamate + Pyruvate  (cytosol)
   Genes: k141_218_7 or k141_260_52 or k141_51_2

3. Aspartate transaminase, EC 2.6.1.1
   2-Oxoglutarate + L-Aspartate <=> L-Glutamate + Oxaloacetate  (cytosol)
   Genes: k141_218_7 or k141_260_52 or k141_372_73 or k141_456_5 or k141_457_2 or k141_51_2

4. L-asparaginase, EC 3.5.1.1, 3.5.1.38, 3.5.5.4
   L-Asparagine + H2O => L-Aspartate + Ammonium  (periplasm)
   Genes: k141_209_10 or k141_28_7

5. L-asparaginase, EC 3.5.1.1, 3.5.1.38, 3.5.5.4
   L-Asparagine + H2O => L-Aspartate + Ammonium  (cytosol)
   Genes: k141_209_10 or k141_28_7 or k141_389_135

6. Asparagine synthase (glutamine-hydrolysing), EC 6.3.5.4
   L-Aspartate + ATP + L-Glutamine + H2O => AMP + L-Asparagine + L-Glutamate + H+ + Diphosphate  (cytosol)
   Genes: k141_389_135 or k141_463_13

7. Asparagine synthetase, EC 6.3.1.1, 6.3.5.4
   L-Aspartate + ATP + Ammonium => AMP + L-Asparagine + H+ + Diphosphate  (cytosol)
   Genes: k141_28_7 or k141_429_7 or k141_463_13

8. L-aspartate oxidase, EC 1.4.3.16, 1.4.3.2
   L-Aspartate + H2O + O2 => Hydrogen peroxide + Ammonium + Oxaloacetate  (cytosol)
   Genes: k141_452_25

9. L-aspartase, EC 4.3.1.1
   L-Aspartate => Fumarate + Ammonium  (cytosol)
   Genes: k141_28_5

Genes: k141_315_25, k141_360_12, k141_218_7, k141_260_52, k141_51_2, k141_209_10, k141_28_7, k141_389_135, k141_463_13, k141_429_7, k141_452_25, k141_28_5, k141_372_73, k141_456_5, k141_457_2

Subsystem: Alanine and Aspartate Metabolism